Lactobacillus reuteri strain 107j (Tjmoutinho/Lactobacillus): Retinol metabolism
Organism: Limosilactobacillus reuteri
4 reactions and 5 genes.
The model file names no subsystems; reactions are grouped by the subsystem or pathway that their identifiers have in BiGG, VMH, KEGG or MetaCyc, so a group may be only a fragment of its pathway.

- Palmitoyl-CoA + Retinol <-> CoA + Retinol palmitate in the cytosol. Palmitoyl-CoA:retinol O-acyltransferase (EC 2.3.1.76), encoded by 1598_._332_._peg_._1630.
- Retinol + Acyl-CoA <-> CoA + H+ + Retinyl ester in the cytosol. Acyl-CoA:retinol O-acyltransferase (EC 2.3.1.76), encoded by 1598_._332_._peg_._1630.
- NAD + Retinol <-> NADH + H+ + Retinal in the cytosol. Retinol:NAD+ oxidoreductase (EC 1.1.1.1, 1.1.1.105), encoded by 1598_._332_._peg_._1042 or 1598_._332_._peg_._1457 or 1598_._332_._peg_._1965 or 1598_._332_._peg_._882.
- Palmitoyl-CoA + 11-cis-Retinol <-> CoA + 11-cis-Retinyl palmitate in the cytosol. Palmitoyl-CoA:retinol O-acyltransferase (EC 2.3.1.76), encoded by 1598_._332_._peg_._1630.

Genes: 1598_._332_._peg_._1630, 1598_._332_._peg_._1042, 1598_._332_._peg_._1457, 1598_._332_._peg_._1965, 1598_._332_._peg_._882